Pantoea.dispersa_15_model (LanCong07/maize): Methionine Metabolism
Organism: Pantoea dispersa
5 reactions and 1 gene.
The model file names no subsystems; reactions are grouped by the subsystem or pathway that their identifiers have in BiGG, VMH, KEGG or MetaCyc, so a group may be only a fragment of its pathway.

1. Adenosylhomocysteinase, EC 3.3.1.1
   S-Adenosyl-L-homocysteine + H2O <=> Adenosine + L-Homocysteine  (cytosol)

2. Methionine synthase, EC 2.1.1.13
   5-Methyltetrahydrofolate + L-Homocysteine => H+ + L-Methionine + 5,6,7,8-Tetrahydrofolate  (cytosol)
   Genes: bin4_SPAdes_re_assembly_contigs_fa_40

3. Methionine adenosyltransferase, EC 2.5.1.6
   ATP + H2O + L-Methionine => S-Adenosyl-L-methionine + Phosphate + Diphosphate  (cytosol)

4. O succinylhomoserine lyase  H2S, EC 2.5.1.-, 2.5.1.48
   Hydrogen sulfide + O-Succinyl-L-homoserine <=> L-Homocysteine + Succinate + H+  (cytosol)

5. Homoserine O-succinyltransferase, EC 2.3.1.46
   L-Homoserine + Succinyl-CoA => CoA + O-Succinyl-L-homoserine  (cytosol)